A KEGG organism pathway
Organism: Puma concolor (puma) (Eukaryotes > Animals > Mammals > Carnivora) (part 7 of 14)
Projected from a reference pathway through KEGG orthologs, so not all of it need apply to this organism.

Reaction sequence 105 (genes listed for only part of it):
Step 3: Corticosterone <=> 18-Hydroxycorticosterone. Reaction R03262. No gene is listed for this step.
Step 4: 18-Hydroxycorticosterone <=> Aldosterone. Reaction R03263. No gene is listed for this step.

Reaction sequence 106 (genes listed for only part of it):
Step 1: L-Arginine <=> Guanidinoacetate. L-Arginine + Glycine <=> L-Ornithine + Guanidinoacetate (R00565, EC 2.1.4.1). Catalysed by glycine amidinotransferase: GATM (112855167).
Step 2: Guanidinoacetate <=> Creatine. Reaction R01883. No gene is listed for this step.
Step 3: Creatine <=> Phosphocreatine. ATP + Creatine <=> ADP + Phosphocreatine (R01881, EC 2.7.3.2). Catalysed by creatine kinase: CKMT1A (112855363), CKMT2 (112860936); creatine kinase M-type: CKM (112850720).
Step 4: Phosphocreatine <=> Creatinine. Phosphocreatine <=> Creatinine + Orthophosphate (R07420). Non-enzymatic.

Reaction sequence 107 (genes listed for only part of it):
Step 1: Phosphatidate <=> CDP-diacylglycerol. CTP + Phosphatidate <=> Diphosphate + CDP-diacylglycerol (R01799, EC 2.7.7.41). Catalysed by phosphatidate cytidylyltransferase: CDS1 (112858306), CDS2 (112869287).
Step 2: CDP-diacylglycerol <=> Phosphatidylserine. Reaction R01800. No gene is listed for this step.
Step 3: Phosphatidylserine <=> Phosphatidylethanolamine. Phosphatidylserine <=> Phosphatidylethanolamine + CO2 (R02055, EC 4.1.1.65). Catalysed by phosphatidylserine decarboxylase: PISD (112870280).

Further reactions:
Obtusifoliol <=> 4alpha-Methyl-5alpha-ergosta-8,14,24(28)-trien-3beta-ol. Obtusifoliol + 3 [Reduced NADPH---hemoprotein reductase] + 3 Oxygen <=> 4alpha-Methyl-5alpha-ergosta-8,14,24(28)-trien-3beta-ol + Formate + 3 [Oxidized NADPH---hemoprotein reductase] + 4 H2O (R05731, EC 1.14.14.154). Catalysed by sterol 14alpha-demethylase: CYP51A1.
4alpha-Methyl-5alpha-ergosta-8,14,24(28)-trien-3beta-ol <=> 4alpha-Methylfecosterol. 4alpha-Methyl-5alpha-ergosta-8,14,24(28)-trien-3beta-ol + NADPH + H+ <=> 4alpha-Methylfecosterol + NADP+ (R07483, EC 1.3.1.70). Catalysed by Delta14-sterol reductase: TM7SF2.
4alpha-Methylfecosterol <=> 24-Methylenelophenol (R07484, EC 5.3.3.5). Catalysed by cholestenol Delta-isomerase: EBP.
Delta7-Avenasterol <=> 5-Dehydroavenasterol. Delta7-Avenasterol + 2 Ferrocytochrome b5 + Oxygen + 2 H+ <=> 5-Dehydroavenasterol + 2 Ferricytochrome b5 + 2 H2O (R07486, EC 1.14.19.20). Catalysed by Delta7-sterol 5-desaturase: SC5D.
5-Dehydroavenasterol <=> Isofucosterol (R07487, EC 1.3.1.21). Catalysed by 7-dehydrocholesterol reductase: DHCR7.
Isofucosterol <=> beta-Sitosterol. Isofucosterol + NADPH + H+ <=> beta-Sitosterol + NADP+ (R07488, EC 1.3.1.-). Catalysed by Delta24-sterol reductase: DHCR24.
Episterol <=> 5-Dehydroepisterol. Episterol + 2 Ferrocytochrome b5 + Oxygen + 2 H+ <=> 5-Dehydroepisterol + 2 Ferricytochrome b5 + 2 H2O (R07491, EC 1.14.19.20). Catalysed by Delta7-sterol 5-desaturase: SC5D.
5-Dehydroepisterol <=> 24-Methylenecholesterol (R07492, EC 1.3.1.21). Catalysed by 7-dehydrocholesterol reductase: DHCR7.
24-Methylenecholesterol <=> Campesterol. 24-Methylenecholesterol + NADPH + H+ <=> Campesterol + NADP+ (R07493, EC 1.3.1.-). Catalysed by Delta24-sterol reductase: DHCR24.
(3S)-Citramalyl-CoA <=> Acetyl-CoA + Pyruvate (R00237, EC 4.1.3.25). Catalysed by (S)-citramalyl-CoA lyase: CLYBL (112861402).
OPC8-CoA <=> trans-2-Enoyl-OPC8-CoA. OPC8-CoA + FAD <=> trans-2-Enoyl-OPC8-CoA + FADH2 (R07888, EC 1.3.3.6). Catalysed by acyl-CoA oxidase: ACOX3, ACOX1.
3-Oxo-OPC8-CoA <=> OPC6-CoA. OPC6-CoA + Acetyl-CoA <=> CoA + 3-Oxo-OPC8-CoA (R07891, EC 2.3.1.16). Catalysed by acetyl-CoA acyltransferase 1: ACAA1.
OPC6-CoA <=> trans-2-Enoyl-OPC6-CoA. OPC6-CoA + FAD <=> trans-2-Enoyl-OPC6-CoA + FADH2 (R07892, EC 1.3.3.6). Catalysed by acyl-CoA oxidase: ACOX3, ACOX1.
3-Oxo-OPC6-CoA <=> OPC4-CoA. OPC4-CoA + Acetyl-CoA <=> CoA + 3-Oxo-OPC6-CoA (R07895, EC 2.3.1.16). Catalysed by acetyl-CoA acyltransferase 1: ACAA1.
OPC4-CoA <=> trans-2-Enoyl-OPC4-CoA. OPC4-CoA + FAD <=> trans-2-Enoyl-OPC4-CoA + FADH2 (R07896, EC 1.3.3.6). Catalysed by acyl-CoA oxidase: ACOX3, ACOX1.
3-Oxo-OPC4-CoA <=> (+)-7-Isojasmonic acid CoA. (+)-7-Isojasmonic acid CoA + Acetyl-CoA <=> CoA + 3-Oxo-OPC4-CoA (R07899, EC 2.3.1.16). Catalysed by acetyl-CoA acyltransferase 1: ACAA1.
Pyruvate <=> Oxaloacetate. ATP + Pyruvate + HCO3- <=> ADP + Orthophosphate + Oxaloacetate (R00344, EC 6.4.1.1). Catalysed by pyruvate carboxylase: PC (112851957).
Citrate <=> Acetyl-CoA. ATP + Citrate + CoA <=> ADP + Orthophosphate + Acetyl-CoA + Oxaloacetate (R00352, EC 2.3.3.8). Catalysed by ATP citrate (pro-S)-lyase: ACLY (112854159).
(2S)-Ethylmalonyl-CoA <=> (2R)-Ethylmalonyl-CoA (R09979, EC 5.1.99.1). Catalysed by methylmalonyl-CoA/ethylmalonyl-CoA epimerase: MCEE.
2-Oxoglutarate <=> L-Glutamate. L-Glutamate + NADP+ + H2O <=> 2-Oxoglutarate + Ammonia + NADPH + H+ (R00248, EC 1.4.1.3). Catalysed by glutamate dehydrogenase (NAD(P)+): GLUD1 (112854269).
D-Erythrose 4-phosphate + Glycerone phosphate <=> Sedoheptulose 1,7-bisphosphate. Sedoheptulose 1,7-bisphosphate <=> Glycerone phosphate + D-Erythrose 4-phosphate (R01829, EC 4.1.2.13). Catalysed by fructose-bisphosphate aldolase, class I: ALDOC, ALDOA, ALDOB.
3-Methyl-2-oxobutanoic acid <=> L-Valine. L-Valine + 2-Oxoglutarate <=> 3-Methyl-2-oxobutanoic acid + L-Glutamate (R01214, EC 2.6.1.42). Catalysed by branched-chain amino acid aminotransferase: BCAT1.
(S)-3-Methyl-2-oxopentanoic acid <=> L-Isoleucine. L-Isoleucine + 2-Oxoglutarate <=> (S)-3-Methyl-2-oxopentanoic acid + L-Glutamate (R02199, EC 2.6.1.42). Catalysed by branched-chain amino acid aminotransferase: BCAT1.
D-Glycerate <=> 2-Phospho-D-glycerate. D-Glycerate + ATP <=> 2-Phospho-D-glycerate + ADP (R08572, EC 2.7.1.165). Catalysed by glycerate 2-kinase: GLYCTK (112852732).
Malonyl-[acp] methyl ester <=> 3-Ketoglutaryl-[acp] methyl ester. Malonyl-[acp] methyl ester + Malonyl-[acyl-carrier protein] <=> 3-Ketoglutaryl-[acp] methyl ester + CO2 + Acyl-carrier protein (R10115, EC 2.3.1.179). Catalysed by 3-oxoacyl-[acyl-carrier-protein] synthase II: OXSM.
Glutaryl-[acp] methyl ester <=> 3-Ketopimeloyl-[acp] methyl ester. Glutaryl-[acp] methyl ester + Malonyl-[acyl-carrier protein] <=> 3-Ketopimeloyl-[acp] methyl ester + CO2 + Acyl-carrier protein (R10119, EC 2.3.1.179). Catalysed by 3-oxoacyl-[acyl-carrier-protein] synthase II: OXSM.
Uridine <=> alpha-D-Ribose 1-phosphate. Uridine + Orthophosphate <=> Uracil + alpha-D-Ribose 1-phosphate (R01876, EC 2.4.2.3). Catalysed by uridine phosphorylase: UPP1 (112860043).
Riboflavin <=> FMN. ATP + Riboflavin <=> ADP + FMN (R00549, EC 2.7.1.26). Catalysed by riboflavin kinase: RFK (112868582).
5-Methoxy-2-methyl-3-(all-trans-polyprenyl)benzene-1,4-diol <=> 3-Demethylubiquinol. 5-Methoxy-2-methyl-3-(all-trans-polyprenyl)benzene-1,4-diol + Reduced acceptor + Oxygen <=> 3-Demethylubiquinol + Acceptor + H2O (R12067, EC 1.14.99.60). Catalysed by 3-demethoxyubiquinol 3-hydroxylase: COQ7.
L-Cystathionine <=> L-Homocysteine. L-Cystathionine + H2O <=> L-Homocysteine + Ammonia + Pyruvate (R01286, EC 4.4.1.13). Catalysed by kynurenine---oxoglutarate transaminase / cysteine-S-conjugate beta-lyase / glutamine---phenylpyruvate transaminase: KYAT1 (112849366), KYAT3 (112871990).
L-Homocysteine <=> L-Methionine. 5-Methyltetrahydrofolate + L-Homocysteine <=> Tetrahydrofolate + L-Methionine (R00946, EC 2.1.1.13). Catalysed by 5-methyltetrahydrofolate--homocysteine methyltransferase: MTR (112851520).
Cob(II)yrinate a,c diamide <=> Adenosyl cobyrinate a,c diamide. 2 ATP + 2 Cob(II)yrinate a,c diamide + [Reduced NADPH---hemoprotein reductase] <=> 2 Triphosphate + 2 Adenosyl cobyrinate a,c diamide + [Oxidized NADPH---hemoprotein reductase] (R12184, EC 2.5.1.17). Catalysed by cob(I)alamin adenosyltransferase: MMAB (112870307).
5-Carboxy-2-pentenoyl-CoA <=> (3S)-3-Hydroxyadipyl-CoA. 5-Carboxy-2-pentenoyl-CoA + H2O <=> (3S)-3-Hydroxyadipyl-CoA (R06942, EC 4.2.1.17). Catalysed by enoyl-CoA hydratase: ECHS1; enoyl-CoA hydratase / 3-hydroxyacyl-CoA dehydrogenase / 3,2-trans-enoyl-CoA isomerase: EHHADH; enoyl-CoA hydratase / long-chain 3-hydroxyacyl-CoA dehydrogenase: HADHA.
(3S)-3-Hydroxyadipyl-CoA <=> 3-Oxoadipyl-CoA. (3S)-3-Hydroxyadipyl-CoA + NAD+ <=> 3-Oxoadipyl-CoA + NADH + H+ (R06941, EC 1.1.1.35). Catalysed by 3-hydroxyacyl-CoA dehydrogenase: HADH; enoyl-CoA hydratase / 3-hydroxyacyl-CoA dehydrogenase / 3,2-trans-enoyl-CoA isomerase: EHHADH.
D-Fructose 6-phosphate <=> D-Mannose 6-phosphate. D-Mannose 6-phosphate <=> D-Fructose 6-phosphate (R00772, EC 5.3.1.8). Catalysed by mannose-6-phosphate isomerase: MPI (112855272).
L-Galactose <=> L-Galactono-1,4-lactone. L-Galactose + NAD+ <=> L-Galactono-1,4-lactone + NADH + H+ (R07675, EC 1.1.1.122). Catalysed by D-threo-aldose 1-dehydrogenase: HSD17B14 (112850784).
Oxaloacetate <=> L-Aspartate. L-Aspartate + 2-Oxoglutarate <=> Oxaloacetate + L-Glutamate (R00355, EC 2.6.1.1). Catalysed by aspartate aminotransferase, cytoplasmic: GOT1, GOT1L1; aspartate aminotransferase, mitochondrial: GOT2.
Pyruvate <=> L-Alanine. L-Alanine + 2-Oxoglutarate <=> Pyruvate + L-Glutamate (R00258, EC 2.6.1.2). Catalysed by alanine transaminase: GPT2 (112857377), GPT (112859659).
Glycine <=> 5-Aminolevulinate. Succinyl-CoA + Glycine <=> 5-Aminolevulinate + CoA + CO2 (R00830, EC 2.3.1.37). Catalysed by 5-aminolevulinate synthase: ALAS1 (112852599), ALAS2 (112871171).
7,8-Dihydroneopterin 3'-triphosphate <=> 6-Carboxy-5,6,7,8-tetrahydropterin. 7,8-Dihydroneopterin 3'-triphosphate + H2O <=> 6-Carboxy-5,6,7,8-tetrahydropterin + Acetaldehyde + Triphosphate (R09959, EC 4.1.2.50). Catalysed by 6-pyruvoyltetrahydropterin/6-carboxytetrahydropterin synthase: PTS.
Acetate <=> Acetyl-CoA. ATP + Acetate + CoA <=> AMP + Diphosphate + Acetyl-CoA (R00235, EC 6.2.1.1). Catalysed by acetyl-CoA synthetase: ACSS1 (112869193), ACSS2 (112869268).
2-Oxo-3-hydroxy-4-phosphobutanoate <=> O-Phospho-4-hydroxy-L-threonine. O-Phospho-4-hydroxy-L-threonine + 2-Oxoglutarate <=> 2-Oxo-3-hydroxy-4-phosphobutanoate + L-Glutamate (R05085, EC 2.6.1.52). Catalysed by phosphoserine aminotransferase: PSAT1.
Pyridoxine phosphate <=> Pyridoxal phosphate. Pyridoxine phosphate + Oxygen <=> Hydrogen peroxide + Pyridoxal phosphate (R00278, EC 1.4.3.5). Catalysed by pyridoxamine 5'-phosphate oxidase: PNPO (112854176).
Thiamin monophosphate <=> Thiamine. Thiamin monophosphate + H2O <=> Thiamine + Orthophosphate (R02135, EC 3.1.3.1, 3.1.3.2). Catalysed by alkaline phosphatase: ALPI, ALPL; low molecular weight phosphotyrosine protein phosphatase: ACP1 (112864055).
Thiamine <=> Thiamin diphosphate. ATP + Thiamine <=> AMP + Thiamin diphosphate (R00619, EC 2.7.6.2). Catalysed by thiamine pyrophosphokinase: TPK1 (112867058).
L-Tryptophan <=> Tryptamine. L-Tryptophan <=> Tryptamine + CO2 (R00685, EC 4.1.1.105, 4.1.1.28). Catalysed by aromatic-L-amino-acid/L-tryptophan decarboxylase: DDC.
2-trans,6-trans-Farnesal <=> Farnesoic acid. 2-trans,6-trans-Farnesal + NAD+ + H2O <=> Farnesoic acid + NADH + H+ (R08146, EC 1.2.1.3). Catalysed by aldehyde dehydrogenase (NAD+): ALDH16A1, ALDH3A2, ALDH2, ALDH1B1.
L-Cystathionine <=> L-Cysteine. L-Cystathionine + H2O <=> L-Cysteine + Ammonia + 2-Oxobutanoate (R01001, EC 4.4.1.1). Catalysed by cystathionine gamma-lyase: CTH (112872145).
L-Tyrosine <=> Tyramine. L-Tyrosine <=> Tyramine + CO2 (R00736, EC 4.1.1.28). Catalysed by aromatic-L-amino-acid/L-tryptophan decarboxylase: DDC.
Ammonia <=> L-Glutamine. ATP + L-Glutamate + Ammonia <=> ADP + Orthophosphate + L-Glutamine (R00253, EC 6.3.1.2). Catalysed by glutamine synthetase: GLUL (112857852).
(2R)-3-Sulfolactate <=> 3-Sulfopyruvate. (2R)-3-Sulfolactate + NAD+ <=> 3-Sulfopyruvate + NADH + H+ (R07136, EC 1.1.1.37). Catalysed by malate dehydrogenase: MDH1; malate dehydrogenase: MDH2.
N-Acetylornithine <=> L-Ornithine. N-Acetylornithine + H2O <=> Acetate + L-Ornithine (R00669, EC 3.5.1.14). Catalysed by aminoacylase: ACY1 (112852541).
L-Aspartate <=> beta-Alanine. L-Aspartate <=> beta-Alanine + CO2 (R00489, EC 4.1.1.11, 4.1.1.15). Catalysed by glutamate decarboxylase: GAD1, GAD2; sulfinoalanine decarboxylase / aspartate 1-decarboxylase: GADL1 (112849606), CSAD (112867455).
(GalNAc)2 (GlcA)1 (LIdoA)1 (S)3 <=> (GalNAc)2 (GlcA)1 (LIdoA)1 (S)2. G13041 + H2O <=> G13042 + Sulfate (R07821, EC 3.1.6.13). Catalysed by iduronate 2-sulfatase: IDS.
Acetoacetate <=> (R)-3-Hydroxybutanoate. (R)-3-Hydroxybutanoate + NAD+ <=> Acetoacetate + NADH + H+ (R01361, EC 1.1.1.30). Catalysed by 3-hydroxybutyrate dehydrogenase: BDH1 (112850171).
Sarcosine <=> Glycine. Sarcosine + H2O + Oxygen <=> Glycine + Formaldehyde + Hydrogen peroxide (R00610, EC 1.5.3.1). Catalysed by sarcosine oxidase / L-pipecolate oxidase: PIPOX (112854083).
Spermine <=> 3-Aminopropanal. Spermine + Oxygen + H2O <=> Spermidine + 3-Aminopropanal + Hydrogen peroxide (R09076, EC 1.5.3.16). Catalysed by spermine oxidase: SMOX (112869093).
3-Aminopropanal <=> beta-Alanine. 3-Aminopropanal + NAD+ + H2O <=> beta-Alanine + NADH + H+ (R00904, EC 1.2.1.3, 1.2.1.5). Catalysed by aldehyde dehydrogenase (NAD+): ALDH16A1, ALDH3A2, ALDH2, ALDH1B1; aldehyde dehydrogenase (NAD(P)+): ALDH3B1 (112851976), ALDH3A1 (112857057); aldehyde dehydrogenase family 9 member A1: ALDH9A1; aldehyde dehydrogenase family 7 member A1: ALDH7A1.
Caffeine <=> 1,7-Dimethylxanthine. Caffeine + NADPH + Oxygen + H+ <=> 1,7-Dimethylxanthine + NADP+ + Formaldehyde + H2O (R07939, EC 1.14.14.1). Catalysed by cytochrome P450 family 1 subfamily A2: CYP1A2 (112855160).
dTDP-glucose <=> dTDP-4-oxo-6-deoxy-D-glucose. dTDP-glucose <=> dTDP-4-oxo-6-deoxy-D-glucose + H2O (R06513, EC 4.2.1.46). Catalysed by dTDP-glucose 4,6-dehydratase: TGDS (112860758).
N-Acetyl-alpha-D-galactosamine 1-phosphate <=> UDP-N-acetyl-D-galactosamine. UTP + N-Acetyl-alpha-D-galactosamine 1-phosphate <=> Diphosphate + UDP-N-acetyl-D-galactosamine (R10183, EC 2.7.7.83). Catalysed by UDP-N-acetylglucosamine/UDP-N-acetylgalactosamine diphosphorylase: UAP1.
Glycerone <=> Glycerone phosphate. ATP + Glycerone <=> ADP + Glycerone phosphate (R01011, EC 2.7.1.29). Catalysed by triose/dihydroxyacetone kinase / FAD-AMP lyase (cyclizing): TKFC (112851995).
L-Arginine <=> Agmatine. L-Arginine <=> Agmatine + CO2 (R00566, EC 4.1.1.19). Catalysed by arginine decarboxylase: AZIN2 (112872207).
(S)-Malate <=> Pyruvate + CO2. (S)-Malate + NADP+ <=> Pyruvate + CO2 + NADPH + H+ (R00216, EC 1.1.1.40). Catalysed by malate dehydrogenase (oxaloacetate-decarboxylating)(NADP+): ME1 (112862725), ME3 (112865296).
Sulfate <=> Adenylyl sulfate. ATP + Sulfate <=> Diphosphate + Adenylyl sulfate (R00529, EC 2.7.7.4). Catalysed by 3'-phosphoadenosine 5'-phosphosulfate synthase: PAPSS2 (112851498), PAPSS1 (112858078).
Adenylyl sulfate <=> 3'-Phosphoadenylyl sulfate. ATP + Adenylyl sulfate <=> ADP + 3'-Phosphoadenylyl sulfate (R00509, EC 2.7.1.25). Catalysed by 3'-phosphoadenosine 5'-phosphosulfate synthase: PAPSS2, PAPSS1.
2,5-Dioxopentanoate <=> 2-Oxoglutarate. 2,5-Dioxopentanoate + NADP+ + H2O <=> 2-Oxoglutarate + NADPH + H+ (R00264, EC 1.2.1.3). Catalysed by aldehyde dehydrogenase (NAD+): ALDH16A1, ALDH3A2, ALDH2, ALDH1B1.
Phenylpyruvate <=> L-Phenylalanine. L-Phenylalanine + 2-Oxoglutarate <=> Phenylpyruvate + L-Glutamate (R00694, EC 2.6.1.1, 2.6.1.5). Catalysed by tyrosine aminotransferase: TAT; aspartate aminotransferase, cytoplasmic: GOT1, GOT1L1; aspartate aminotransferase, mitochondrial: GOT2.
alpha-D-Glucose 6-phosphate <=> D-Glucose 1-phosphate. D-Glucose 1-phosphate <=> alpha-D-Glucose 6-phosphate (R00959, EC 5.4.2.2). Catalysed by phosphoglucomutase: PGM1; phosphoglucomutase / phosphopentomutase: PGM2 (112858170).
L-Glutamate 5-semialdehyde <=> L-Glutamate. L-Glutamate 5-semialdehyde + NADP+ + H2O <=> L-Glutamate + NADPH + H+ (R13148, EC 1.2.1.88). Catalysed by 1-pyrroline-5-carboxylate dehydrogenase: ALDH4A1 (112862051).
D-Mannose 6-phosphate <=> 3-Deoxy-D-glycero-D-galacto-non-2-ulopyranosonate 9-phosphate. Phosphoenolpyruvate + D-Mannose 6-phosphate + H2O <=> 3-Deoxy-D-glycero-D-galacto-non-2-ulopyranosonate 9-phosphate + Orthophosphate (R11439, EC 2.5.1.132). Catalysed by sialic acid synthase: NANS.
3-Deoxy-D-glycero-D-galacto-non-2-ulopyranosonate <=> CMP-3-deoxy-D-glycero-D-galacto-non-2-ulopyranosonate. CTP + 3-Deoxy-D-glycero-D-galacto-non-2-ulopyranosonate <=> Diphosphate + CMP-3-deoxy-D-glycero-D-galacto-non-2-ulopyranosonate (R11441, EC 2.7.7.92). Catalysed by N-acylneuraminate/3-deoxy-D-glycero-D-galacto-nononate cytidylyltransferase: CMAS.
UDP-glucuronate <=> UDP-D-xylose. UDP-glucuronate <=> UDP-D-xylose + CO2 (R01384, EC 4.1.1.35). Catalysed by UDP-glucuronate decarboxylase: UXS1 (112869616).
myo-Inositol <=> D-Glucuronate. myo-Inositol + Oxygen <=> D-Glucuronate + H2O (R01184, EC 1.13.99.1). Catalysed by inositol oxygenase: MIOX (112863510).
N-Acetyl-D-glucosamine <=> N-Acetyl-D-glucosamine 6-phosphate. ATP + N-Acetyl-D-glucosamine <=> ADP + N-Acetyl-D-glucosamine 6-phosphate (R01201, EC 2.7.1.59). Catalysed by N-acetylglucosamine kinase: NAGK (112868965).
L-Ornithine <=> Putrescine. L-Ornithine <=> Putrescine + CO2 (R00670, EC 4.1.1.17). Catalysed by ornithine decarboxylase: ODC1 (112864059).
Sphingosine 1-phosphate <=> Ethanolamine phosphate. Sphingosine 1-phosphate <=> Ethanolamine phosphate + Hexadecenal (R06516, EC 4.1.2.27). Catalysed by sphinganine-1-phosphate aldolase: SGPL1 (112854677).
Lc3Cer <=> Paragloboside. UDP-D-galactose + Lc3Cer <=> UDP + Paragloboside (R05977, EC 2.4.1.275, 2.4.1.-). Catalysed by beta-1,4-galactosyltransferase 1: B4GALT1; beta-1,4-galactosyltransferase 2: B4GALT2; beta-1,4-galactosyltransferase 3: B4GALT3; beta-1,4-galactosyltransferase 4: B4GALT4 (112850255).
Hexadecanoic acid <=> Palmitoyl-CoA. ATP + Hexadecanoic acid + CoA <=> AMP + Palmitoyl-CoA + Diphosphate (R01280, EC 6.2.1.3). Catalysed by long-chain-fatty-acid---CoA ligase: ACSL3 (112848542), ACSL5 (112854869), ACSL6 (112861637), ACSL1 (112870012), ACSL4 (112871238); long-chain-fatty-acid---CoA ligase: ACSBG2 (112852863), ACSBG1 (112855109).
Ubiquinone + NADH + H+ => Ubiquinol + NAD+. Ubiquinone + NADH + H+ + 4 H+ <=> Ubiquinol + NAD+ + 4 H+ (R11945, EC 7.1.1.2). Catalysed by NADH-ubiquinone oxidoreductase chain 1: ND1 (11473378); NADH-ubiquinone oxidoreductase chain 2: ND2 (11473379); NADH-ubiquinone oxidoreductase chain 3: ND3 (11473385); NADH-ubiquinone oxidoreductase chain 4: ND4 (11473377); NADH-ubiquinone oxidoreductase chain 4L: ND4L (11473386); NADH-ubiquinone oxidoreductase chain 5: ND5 (11473374); NADH-ubiquinone oxidoreductase chain 6: ND6 (11473375); NADH dehydrogenase (ubiquinone) Fe-S protein 1: NDUFS1 (112869732); NADH dehydrogenase (ubiquinone) Fe-S protein 2: NDUFS2 (112851625); NADH dehydrogenase (ubiquinone) Fe-S protein 3: NDUFS3 (112865371); NADH dehydrogenase (ubiquinone) Fe-S protein 7: NDUFS7 (112852781); NADH dehydrogenase (ubiquinone) Fe-S protein 8: NDUFS8 (112851977); NADH dehydrogenase (ubiquinone) flavoprotein 1: NDUFV1 (112852033); NADH dehydrogenase (ubiquinone) flavoprotein 2: NDUFV2 (112868105).
Ubiquinone + Succinate <=> Ubiquinol + Fumarate (R13223, EC 1.3.5.1). Catalysed by succinate dehydrogenase (ubiquinone) flavoprotein subunit: SDHA; succinate dehydrogenase (ubiquinone) iron-sulfur subunit: SDHB.
D-Ribose 5-phosphate <=> 5-Phospho-alpha-D-ribose 1-diphosphate. ATP + D-Ribose 5-phosphate <=> AMP + 5-Phospho-alpha-D-ribose 1-diphosphate (R01049, EC 2.7.6.1). Catalysed by ribose-phosphate pyrophosphokinase: PRPS1L1 (112866649), PRPS1 (112870595), PRPS2 (112871611).
(Glc)3 (GlcNAc)2 (Man)9 (PP-Dol)1 + Protein asparagine <=> Dolichyl diphosphate + (Glc)3 (GlcNAc)2 (Man)9 (Asn)1. Protein asparagine + G00008 <=> Dolichyl diphosphate + G00009 (R05976, EC 2.4.99.18). Catalysed by dolichyl-diphosphooligosaccharide---protein glycosyltransferase subunit 4: OST4 (112852539); dolichyl-diphosphooligosaccharide---protein glycosyltransferase: STT3B (112850051), STT3A (112866106); dolichyl-diphosphooligosaccharide---protein glycosyltransferase subunit 1 (ribophorin I): RPN1 (112857530); dolichyl-diphosphooligosaccharide---protein glycosyltransferase subunit 2 (ribophorin II): RPN2 (112869513); dolichyl-diphosphooligosaccharide---protein glycosyltransferase subunit DAD1/OST2: DAD1 (112855312); dolichyl-diphosphooligosaccharide---protein glycosyltransferase subunit DDOST/WBP1: DDOST (112868210).
ADP + Orthophosphate <=> ATP + H2O. ATP + H2O <=> ADP + Orthophosphate (R00086, EC 3.6.1.15, 3.6.1.5, 3.6.1.-). Catalysed by adenosinetriphosphatase: ENTPD2 (112860677); apyrase: ENTPD3 (112850063), ENTPD1 (112854532), ENTPD8 (112860798); nucleoside-triphosphatase: NTPCR (112851530).
Malonyl-[acyl-carrier protein] + Hexadecanoyl-[acp] <=> 3-Oxostearoyl-[acp]. Hexadecanoyl-[acp] + Malonyl-[acyl-carrier protein] <=> 3-Oxostearoyl-[acp] + Acyl-carrier protein + CO2 (R07762, EC 2.3.1.179, 2.3.1.199). Catalysed by 3-oxoacyl-[acyl-carrier-protein] synthase II: OXSM; elongation of very long chain fatty acids protein 6: ELOVL6 (112858425).
Tetradecanoyl-[acp] <=> Tetradecanoic acid. Tetradecanoyl-[acp] + H2O <=> Acyl-carrier protein + Tetradecanoic acid (R08159, EC 3.1.2.14). Catalysed by fatty acid synthase, animal type: FASN.
Hexadecanoyl-[acp] <=> Hexadecanoic acid. Hexadecanoyl-[acp] + H2O <=> Acyl-carrier protein + Hexadecanoic acid (R01706, EC 2.3.1.85). Catalysed by fatty acid synthase, animal type: FASN.
Hexadecanoic acid <=> Palmitoyl-CoA. Palmitoyl-CoA + H2O <=> CoA + Hexadecanoic acid (R01274, EC 3.1.2.2, 3.1.2.22). Catalysed by acyl-coenzyme A thioesterase 1/2/4: ACOT4 (112855321), 112855821, 112856491; palmitoyl-protein thioesterase: PPT2 (112853748), PPT1 (112868268); acyl-coenzyme A thioesterase 7: ACOT7 (112868019).
Palmitoyl-CoA + Retinol <=> CoA + Retinyl palmitate (R02367, EC 2.3.1.76). Catalysed by diacylglycerol O-acyltransferase 2-like protein 4: AWAT2 (112871200).
Links Retinyl palmitate and Hexadecanoic acid + Retinol. Retinyl palmitate + H2O <=> Retinol + Hexadecanoic acid (R02368, EC 3.1.1.-). Catalysed by patatin-like phospholipase domain-containing protein 4: PNPLA4 (112871691).
Retinol <=> Retinal. Retinol + NAD+ <=> Retinal + NADH + H+ (R02124, EC 1.1.1.1, 1.1.1.105). Catalysed by S-(hydroxymethyl)glutathione dehydrogenase / alcohol dehydrogenase: ADH5 (112859015); retinol dehydrogenase / 3alpha-hydroxysteroid dehydrogenase: DHRS9; retinol dehydrogenase 16: RDH16 (112863475); 17beta-estradiol 17-dehydrogenase / all-trans-retinol dehydrogenase (NAD+) / 3alpha(17beta)-hydroxysteroid dehydrogenase (NAD+): HSD17B6; alcohol dehydrogenase 1/7: 112859080; alcohol dehydrogenase 4: ADH4 (112858051); all-trans-retinol dehydrogenase (NAD+): SDR16C5 (112859527); dehydrogenase/reductase SDR family member 7C: DHRS7C (112857025).
Retinal <=> beta-Carotene. beta-Carotene + Oxygen <=> 2 Retinal (R00032, EC 1.13.11.63). Catalysed by beta-carotene 15,15'-dioxygenase: BCO1 (112857565).
Retinal <=> Retinoate. Retinal + NAD+ + H2O <=> Retinoate + NADH + H+ (R02123, EC 1.2.1.36). Catalysed by retinal dehydrogenase: ALDH1A2 (112854997), ALDH1A3 (112855063), ALDH1A1 (112868511).
Retinoate <=> all-trans-4-Hydroxyretinoic acid. Retinoate + [Reduced NADPH---hemoprotein reductase] + Oxygen <=> all-trans-4-Hydroxyretinoic acid + [Oxidized NADPH---hemoprotein reductase] + H2O (R08392, EC 1.14.14.1, 1.14.14.-). Catalysed by cytochrome P450 family 1 subfamily A1: 112855107; cytochrome P450 family 1 subfamily A2: CYP1A2; cytochrome P450 family 2 subfamily A: 112851420; cytochrome P450 family 2 subfamily B: 112851322; cytochrome P450 family 2 subfamily S1: CYP2S1 (112851323); cytochrome P450 family 2 subfamily W1: CYP2W1 (112860025); cytochrome P450 family 3 subfamily A: 112860079; cytochrome P450 family 26 subfamily A: CYP26A1 (112854610); cytochrome P450 family 26 subfamily B: CYP26B1 (112869198); cytochrome P450 family 26 subfamily C: CYP26C1 (112854848).
Retinal <=> Retinoate. Retinal + Oxygen + H2O <=> Retinoate + Hydrogen peroxide (R02125, EC 1.2.3.1). Catalysed by aldehyde oxidase: AOX1 (112866664).
Links Retinol and Retinyl ester. Acyl-CoA + Retinol <=> CoA + Retinyl ester (R02366, EC 2.3.1.76). Catalysed by diacylglycerol O-acyltransferase 2-like protein 4: AWAT2.
Links Retinyl ester and 11-cis-Retinol. Retinyl ester + H2O <=> 11-cis-Retinol + Fatty acid (R08388, EC 3.1.1.64). Catalysed by retinoid isomerohydrolase / lutein isomerase: RPE65 (112868932).
11-cis-Retinol <=> 11-cis-Retinyl palmitate. Palmitoylphosphatidylcholine + 11-cis-Retinol <=> 11-cis-Retinyl palmitate + 2-Acyl-sn-glycero-3-phosphocholine (R08389, EC 2.3.1.135). Catalysed by phosphatidylcholine-retinol O-acyltransferase: LRAT (112858974).
Retinol <=> Retinal. Retinol + NADP+ <=> Retinal + NADPH + H+ (R08379, EC 1.1.1.300, 1.1.1.-). Catalysed by short-chain dehydrogenase/reductase 3: DHRS3 (112872083); dehydrogenase/reductase SDR family member 4: 112854975; retinol dehydrogenase 8: RDH8 (112853038); retinol dehydrogenase 10: RDH10 (112859619); retinol dehydrogenase 11: RDH11 (112855256); retinol dehydrogenase 12: RDH12 (112855427); retinol dehydrogenase 13: RDH13 (112851149).
Links Retinol and Retinyl ester. Phosphatidylcholine + Retinol <=> 2-Acyl-sn-glycero-3-phosphocholine + Retinyl ester (R08387, EC 2.3.1.135). Catalysed by phosphatidylcholine-retinol O-acyltransferase: LRAT.
CoA <=> Acyl-carrier protein. CoA + Apo-[acyl-carrier protein] <=> Adenosine 3',5'-bisphosphate + Acyl-carrier protein (R01625, EC 2.7.8.-). Catalysed by 4'-phosphopantetheinyl transferase: AASDHPPT (112865893).
Pantetheine 4'-phosphate <=> Dephospho-CoA. Dephospho-CoA + H2O <=> Pantetheine 4'-phosphate + AMP (R03036, EC 3.6.1.9). Catalysed by ectonucleotide pyrophosphatase/phosphodiesterase family member 1/3: ENPP3 (112862010), ENPP1 (112862636).
Acetyl-CoA <=> Malonyl-CoA. Malonyl-CoA <=> Acetyl-CoA + CO2 (R00233, EC 4.1.1.9). Catalysed by malonyl-CoA decarboxylase: MLYCD (112857480).
Malonyl-CoA <=> Very-long-chain 3-oxoacyl-CoA. Very-long-chain acyl-CoA + Malonyl-CoA <=> Very-long-chain 3-oxoacyl-CoA + CO2 + CoA (R10825, EC 2.3.1.199). Catalysed by elongation of very long chain fatty acids protein 6: ELOVL6; elongation of very long chain fatty acids protein 2: ELOVL2 (112853721); elongation of very long chain fatty acids protein 5: ELOVL5 (112862930); elongation of very long chain fatty acids protein 1: ELOVL1 (112868065); elongation of very long chain fatty acids protein 3: ELOVL3 (112854831); elongation of very long chain fatty acids protein 4: ELOVL4 (112862564); elongation of very long chain fatty acids protein 7: ELOVL7 (112861100).
Acetoacetyl-CoA <=> Acetoacetate. Succinyl-CoA + Acetoacetate <=> Succinate + Acetoacetyl-CoA (R00410, EC 2.8.3.5). Catalysed by 3-oxoacid CoA-transferase: OXCT1 (112860888), OXCT2 (112872129).
Acetoacetyl-CoA <=> Acetoacetate. ATP + Acetoacetate + CoA <=> AMP + Diphosphate + Acetoacetyl-CoA (R01357, EC 6.2.1.16). Catalysed by acetoacetyl-CoA synthetase: AACS (112870146).
Cholesterol <=> Cholesterol sulfate. Cholesterol + Sulfate <=> Cholesterol sulfate + H2O (R08941, EC 3.1.6.2). Catalysed by steryl-sulfatase: STS (112871636).
3alpha,7alpha-Dihydroxy-5beta-cholestane <=> 3alpha,7alpha,12alpha-Trihydroxy-5beta-cholestane. 3alpha,7alpha-Dihydroxy-5beta-cholestane + [Reduced NADPH---hemoprotein reductase] + Oxygen <=> 3alpha,7alpha,12alpha-Trihydroxy-5beta-cholestane + [Oxidized NADPH---hemoprotein reductase] + H2O (R07204, EC 1.14.14.139). Catalysed by sterol 12-alpha-hydroxylase: CYP8B1.
Chenodeoxycholoyl-CoA <=> Chenodeoxycholate. Chenodeoxycholoyl-CoA + AMP + Diphosphate <=> Chenodeoxycholate + CoA + ATP (R08743, EC 6.2.1.7). Catalysed by solute carrier family 27 (fatty acid transporter), member 5: SLC27A5.
Episterol <=> 5,7,24(28)-Ergostatrienol. Episterol + 2 Ferrocytochrome b5 + Oxygen + 2 H+ <=> 5,7,24(28)-Ergostatrienol + 2 Ferricytochrome b5 + 2 H2O (R07505). Catalysed by Delta7-sterol 5-desaturase: SC5D.
24-Methylenecholesterol <=> 24-epi-Campesterol. 24-Methylenecholesterol + NADPH + H+ <=> 24-epi-Campesterol + NADP+ (R11096, EC 1.3.1.-). Catalysed by Delta24-sterol reductase: DHCR24.

This pathway is Metabolic pathways - Puma concolor (puma).
KEGG pathway pcoo01100
